Pathway: Microbial metabolism in diverse environments - Helicobacter pylori Rif1
KEGG pathway her01120
Organism: Helicobacter pylori Rif1 (Prokaryotes > Bacteria > Campylobacterota > Helicobacter)
Projected from a reference pathway through KEGG orthologs, so not all of it need apply to this organism.
Class: Pathway map

Pentose phosphate pathway, non-oxidative phase, fructose-6P => ribose-5P (module M00007, complete in this genome)
(1) D-Fructose 6-phosphate + D-Glyceraldehyde 3-phosphate <=> D-Erythrose 4-phosphate + D-Xylulose 5-phosphate (R01067, EC 2.2.1.1). Catalysed by transketolase: C695_05625.
(2) D-Erythrose 4-phosphate + D-Fructose 6-phosphate <=> Sedoheptulose 7-phosphate + D-Glyceraldehyde 3-phosphate. Sedoheptulose 7-phosphate + D-Glyceraldehyde 3-phosphate <=> D-Erythrose 4-phosphate + D-Fructose 6-phosphate (R08575, EC 2.2.1.2). Catalysed by transaldolase: C695_07765.
(3) Sedoheptulose 7-phosphate + D-Glyceraldehyde 3-phosphate <=> D-Ribose 5-phosphate + D-Xylulose 5-phosphate (R01641, EC 2.2.1.1). Catalysed by transketolase: C695_05625.
(4) D-Xylulose 5-phosphate <=> D-Ribulose 5-phosphate. D-Ribulose 5-phosphate <=> D-Xylulose 5-phosphate (R01529, EC 5.1.3.1). Catalysed by ribulose-phosphate 3-epimerase: C695_07165.
(5) D-Ribulose 5-phosphate <=> D-Ribose 5-phosphate. D-Ribose 5-phosphate <=> D-Ribulose 5-phosphate (R01056, EC 5.3.1.6). Catalysed by ribose 5-phosphate isomerase B: C695_02965.

Entner-Doudoroff pathway, glucose-6P => glyceraldehyde-3P + pyruvate (module M00008, complete in this genome)
(1) beta-D-Glucose 6-phosphate <=> D-Glucono-1,5-lactone 6-phosphate. beta-D-Glucose 6-phosphate + NADP+ <=> D-Glucono-1,5-lactone 6-phosphate + NADPH + H+ (R02736, EC 1.1.1.363, 1.1.1.49). Catalysed by glucose-6-phosphate 1-dehydrogenase: C695_05685.
(2) D-Glucono-1,5-lactone 6-phosphate <=> 6-Phospho-D-gluconate. D-Glucono-1,5-lactone 6-phosphate + H2O <=> 6-Phospho-D-gluconate (R02035, EC 3.1.1.31). Catalysed by 6-phosphogluconolactonase: C695_05690.
(3) 6-Phospho-D-gluconate <=> 2-Dehydro-3-deoxy-6-phospho-D-gluconate. 6-Phospho-D-gluconate <=> 2-Dehydro-3-deoxy-6-phospho-D-gluconate + H2O (R02036, EC 4.2.1.12). Catalysed by phosphogluconate dehydratase: C695_05680.
(4) 2-Dehydro-3-deoxy-6-phospho-D-gluconate <=> D-Glyceraldehyde 3-phosphate + Pyruvate (R05605, EC 4.1.2.14). Catalysed by 2-dehydro-3-deoxyphosphogluconate aldolase / (4S)-4-hydroxy-2-oxoglutarate aldolase: C695_05675.

Reductive pentose phosphate cycle (Calvin cycle) (module M00165, partly present)
(1) CO2 + D-Ribulose 1,5-bisphosphate <=> 3-Phospho-D-glycerate. Reaction R00024. No gene is listed for this step.
(2) 3-Phospho-D-glycerate <=> 3-Phospho-D-glyceroyl phosphate. ATP + 3-Phospho-D-glycerate <=> ADP + 3-Phospho-D-glyceroyl phosphate (R01512, EC 2.7.2.3). Catalysed by phosphoglycerate kinase: pgk (C695_06950).
(3) 3-Phospho-D-glyceroyl phosphate <=> D-Glyceraldehyde 3-phosphate. D-Glyceraldehyde 3-phosphate + Orthophosphate + NAD+ <=> 3-Phospho-D-glyceroyl phosphate + NADH + H+ (R01061, EC 1.2.1.12). Catalysed by glyceraldehyde 3-phosphate dehydrogenase (phosphorylating): C695_04745, C695_06955.
(4) D-Glyceraldehyde 3-phosphate <=> Glycerone phosphate (R01015, EC 5.3.1.1). Catalysed by triosephosphate isomerase (TIM): tpiA (C695_00965).
(5) D-Glyceraldehyde 3-phosphate + Glycerone phosphate <=> D-Fructose 1,6-bisphosphate. D-Fructose 1,6-bisphosphate <=> Glycerone phosphate + D-Glyceraldehyde 3-phosphate (R01068, EC 4.1.2.13). Catalysed by fructose-bisphosphate aldolase, class II: C695_00875.
(6) D-Fructose 1,6-bisphosphate <=> D-Fructose 6-phosphate. D-Fructose 1,6-bisphosphate + H2O <=> D-Fructose 6-phosphate + Orthophosphate (R00762, EC 3.1.3.11). Catalysed by fructose-1,6-bisphosphatase I: C695_07160.
(7) D-Fructose 6-phosphate + D-Glyceraldehyde 3-phosphate <=> D-Erythrose 4-phosphate + D-Xylulose 5-phosphate. Reaction R01067 (C695_05625), as in step 1 of module M00007.
(8) D-Erythrose 4-phosphate + Glycerone phosphate <=> Sedoheptulose 1,7-bisphosphate. Sedoheptulose 1,7-bisphosphate <=> Glycerone phosphate + D-Erythrose 4-phosphate (R01829, EC 4.1.2.13). Catalysed by fructose-bisphosphate aldolase, class II: C695_00875.
(9) From the product of step 7: D-Erythrose 4-phosphate + D-Fructose 6-phosphate <=> Sedoheptulose 7-phosphate + D-Glyceraldehyde 3-phosphate. Reaction R08575 (C695_07765), as in step 2 of module M00007.
(10) From the product of step 8: Sedoheptulose 1,7-bisphosphate <=> Sedoheptulose 7-phosphate. Reaction R01845. No gene is listed for this step.
(11) Sedoheptulose 7-phosphate + D-Glyceraldehyde 3-phosphate <=> D-Ribose 5-phosphate + D-Xylulose 5-phosphate. Reaction R01641 (C695_05625), as in step 3 of module M00007.
(12) D-Ribose 5-phosphate <=> D-Ribulose 5-phosphate. Reaction R01056 (C695_02965), as in step 5 of module M00007.
(13) From the product of step 11: D-Xylulose 5-phosphate <=> D-Ribulose 5-phosphate. Reaction R01529 (C695_07165), as in step 4 of module M00007.
(14) D-Ribulose 5-phosphate <=> D-Ribulose 1,5-bisphosphate. Reaction R01523. No gene is listed for this step.

Pentose phosphate pathway (Pentose phosphate cycle) (module M00004, partly present)
(1) beta-D-Glucose 6-phosphate <=> D-Glucono-1,5-lactone 6-phosphate. Reaction R02736 (C695_05685), as in step 1 of module M00008. Alternatively: beta-D-Glucose 6-phosphate + NAD+ <=> D-Glucono-1,5-lactone 6-phosphate + NADH + H+ (R10907, EC 1.1.1.363). Catalysed by glucose-6-phosphate 1-dehydrogenase: C695_05685.
(2) D-Glucono-1,5-lactone 6-phosphate <=> 6-Phospho-D-gluconate. Reaction R02035 (C695_05690), as in step 2 of module M00008.
(3) 6-Phospho-D-gluconate <=> D-Ribulose 5-phosphate. Reaction R01528 or R10221. No gene is listed for this step.
(4) D-Ribulose 5-phosphate <=> D-Xylulose 5-phosphate. Reaction R01529 (C695_07165), as in step 4 of module M00007.
(5) From the product of step 3: D-Ribulose 5-phosphate <=> D-Ribose 5-phosphate. Reaction R01056 (C695_02965), as in step 5 of module M00007.
(6) D-Ribose 5-phosphate + D-Xylulose 5-phosphate <=> Sedoheptulose 7-phosphate + D-Glyceraldehyde 3-phosphate. Reaction R01641 (C695_05625), as in step 3 of module M00007.
(7) Sedoheptulose 7-phosphate + D-Glyceraldehyde 3-phosphate <=> D-Erythrose 4-phosphate + D-Fructose 6-phosphate. Reaction R08575 (C695_07765), as in step 2 of module M00007.
(8) D-Erythrose 4-phosphate + D-Xylulose 5-phosphate <=> D-Fructose 6-phosphate + D-Glyceraldehyde 3-phosphate. Reaction R01067 (C695_05625), as in step 1 of module M00007.
(9) D-Fructose 6-phosphate <=> alpha-D-Glucose 6-phosphate. alpha-D-Glucose 6-phosphate <=> D-Fructose 6-phosphate (R13199, EC 5.3.1.9). Catalysed by glucose-6-phosphate isomerase: pgi (C695_06025).
(10) alpha-D-Glucose 6-phosphate <=> beta-D-Glucose 6-phosphate (R02739, EC 5.3.1.9). Catalysed by glucose-6-phosphate isomerase: pgi.

Reductive citrate cycle (Arnon-Buchanan cycle) (module M00173, partly present)
(1) Acetyl-CoA <=> Pyruvate. 2 Reduced ferredoxin + Acetyl-CoA + CO2 + 2 H+ <=> 2 Oxidized ferredoxin + Pyruvate + CoA (R01196, EC 1.2.7.1, 1.2.7.11). Catalysed by pyruvate ferredoxin oxidoreductase alpha subunit: porA (C695_05730); pyruvate ferredoxin oxidoreductase beta subunit: C695_05735; pyruvate ferredoxin oxidoreductase delta subunit: porD (C695_05725); pyruvate ferredoxin oxidoreductase gamma subunit: C695_05720; 2-oxoglutarate/2-oxoacid ferredoxin oxidoreductase subunit alpha: oorA (C695_03045); 2-oxoglutarate/2-oxoacid ferredoxin oxidoreductase subunit beta: oorB (C695_03050). Alternatively: Pyruvate + CoA + Oxidized flavodoxin <=> Acetyl-CoA + CO2 + Reduced flavodoxin (R10866, EC 1.2.8.1). Catalysed by pyruvate synthase (flavodoxin) subunit D: porD.
(2) Pyruvate <=> Phosphoenolpyruvate. ATP + Pyruvate + H2O <=> AMP + Phosphoenolpyruvate + Orthophosphate (R00199, EC 2.7.9.2). Catalysed by pyruvate, water dikinase: C695_00595.
(3) Phosphoenolpyruvate <=> Oxaloacetate. Reaction R00345. No gene is listed for this step.
(4) Oxaloacetate <=> (S)-Malate. Reaction R00342. No gene is listed for this step.
(5) (S)-Malate <=> Fumarate. (S)-Malate <=> Fumarate + H2O (R01082, EC 4.2.1.2). Catalysed by fumarate hydratase, class II: fumC (C695_06850).
(6) Fumarate <=> Succinate. Quinone + Succinate <=> Hydroquinone + Fumarate (R02164, EC 1.3.5.1). Catalysed by succinate dehydrogenase flavoprotein subunit: C695_00955; succinate dehydrogenase iron-sulfur subunit: frdB (C695_00950); succinate dehydrogenase subunit C: C695_00960.
(7) Succinate <=> Succinyl-CoA. Reaction R00405. No gene is listed for this step.
(8) Succinyl-CoA <=> 2-Oxoglutarate. 2 Reduced ferredoxin + Succinyl-CoA + CO2 + 2 H+ <=> 2 Oxidized ferredoxin + 2-Oxoglutarate + CoA (R01197, EC 1.2.7.11, 1.2.7.3). Catalysed by 2-oxoglutarate/2-oxoacid ferredoxin oxidoreductase subunit alpha: oorA; 2-oxoglutarate/2-oxoacid ferredoxin oxidoreductase subunit beta: oorB; 2-oxoglutarate ferredoxin oxidoreductase subunit delta: oorD (C695_03040); 2-oxoglutarate ferredoxin oxidoreductase subunit gamma: oorC (C695_03055).
(9) 2-Oxoglutarate <=> Isocitrate. Isocitrate + NADP+ <=> 2-Oxoglutarate + CO2 + NADPH + H+ (R00267, EC 1.1.1.42). Catalysed by isocitrate dehydrogenase: C695_00125.
(10) Isocitrate <=> cis-Aconitate. Isocitrate <=> cis-Aconitate + H2O (R01900, EC 4.2.1.3). Catalysed by aconitate hydratase 2 / 2-methylisocitrate dehydratase: C695_04005.
(11) cis-Aconitate <=> Citrate. Citrate <=> cis-Aconitate + H2O (R01325, EC 4.2.1.3). Catalysed by aconitate hydratase 2 / 2-methylisocitrate dehydratase: C695_04005.
(12) Citrate <=> (3S)-Citryl-CoA. Reaction R01322. No gene is listed for this step.
(13) (3S)-Citryl-CoA <=> Oxaloacetate + Acetyl-CoA. Reaction R00354. No gene is listed for this step.

Further reactions
* Acetyl-CoA <=> Malonyl-CoA. ATP + Acetyl-CoA + HCO3- <=> ADP + Orthophosphate + Malonyl-CoA (R00742, EC 6.4.1.2). Catalysed by acetyl-CoA carboxylase, biotin carboxylase subunit: C695_01880; acetyl-CoA carboxylase carboxyl transferase subunit alpha: C695_02875; acetyl-CoA carboxylase carboxyl transferase subunit beta: C695_04895; acetyl-CoA carboxylase biotin carboxyl carrier protein: C695_01885.
* Acetoacetyl-CoA <=> Acetyl-CoA. 2 Acetyl-CoA <=> CoA + Acetoacetyl-CoA (R00238, EC 2.3.1.9). Catalysed by acetyl-CoA C-acetyltransferase: C695_03555.
* 2-Hydroxymuconate <=> gamma-Oxalocrotonate (R03966, EC 5.3.2.6). Catalysed by 4-oxalocrotonate tautomerase: C695_04760.
* 2-Hydroxy-5-methyl-cis,cis-muconate <=> 2-Oxo-5-methyl-cis-muconate (R05389, EC 5.3.2.6). Catalysed by 4-oxalocrotonate tautomerase: C695_04760.
* Oxaloacetate + Acetyl-CoA <=> Citrate. Citrate + CoA <=> Acetyl-CoA + H2O + Oxaloacetate (R00351, EC 2.3.3.1). Catalysed by citrate synthase: gltA (C695_00120).
* Isocitrate <=> Oxalosuccinate. Isocitrate + NADP+ <=> Oxalosuccinate + NADPH + H+ (R01899, EC 1.1.1.42). Catalysed by isocitrate dehydrogenase: C695_00125.
* Oxalosuccinate <=> 2-Oxoglutarate. Oxalosuccinate <=> 2-Oxoglutarate + CO2 (R00268, EC 1.1.1.42). Catalysed by isocitrate dehydrogenase: C695_00125.
* 2-Oxoglutarate <=> L-Glutamate. L-Glutamate + NADP+ + H2O <=> 2-Oxoglutarate + Ammonia + NADPH + H+ (R00248, EC 1.4.1.4). Catalysed by glutamate dehydrogenase (NADP+): C695_01930.
* Glycine <=> L-Serine. 5,10-Methylenetetrahydrofolate + Glycine + H2O <=> Tetrahydrofolate + L-Serine (R00945, EC 2.1.2.1). Catalysed by glycine hydroxymethyltransferase: C695_00910.
* 2-Phospho-D-glycerate <=> Phosphoenolpyruvate. 2-Phospho-D-glycerate <=> Phosphoenolpyruvate + H2O (R00658, EC 4.2.1.11). Catalysed by enolase 1/2/3: eno (C695_00770).
* Acetate <=> Acetyl phosphate. ATP + Acetate <=> ADP + Acetyl phosphate (R00315, EC 2.7.2.1). Catalysed by acetate kinase: C695_04645.
* Acetate <=> Acetyl-CoA. ATP + Acetate + CoA <=> AMP + Diphosphate + Acetyl-CoA (R00235, EC 6.2.1.1). Catalysed by acetyl-CoA synthetase: C695_05410.
* 10-Formyltetrahydrofolate <=> 5,10-Methenyltetrahydrofolate. 5,10-Methenyltetrahydrofolate + H2O <=> 10-Formyltetrahydrofolate + H+ (R01655, EC 3.5.4.9). Catalysed by methylenetetrahydrofolate dehydrogenase (NADP+) / methenyltetrahydrofolate cyclohydrolase: C695_02980.
* 5,10-Methenyltetrahydrofolate <=> 5,10-Methylenetetrahydrofolate. 5,10-Methylenetetrahydrofolate + NADP+ <=> 5,10-Methenyltetrahydrofolate + NADPH (R01220, EC 1.5.1.5). Catalysed by methylenetetrahydrofolate dehydrogenase (NADP+) / methenyltetrahydrofolate cyclohydrolase: C695_02980.
* L-Aspartate <=> 4-Phospho-L-aspartate. ATP + L-Aspartate <=> ADP + 4-Phospho-L-aspartate (R00480, EC 2.7.2.4). Catalysed by aspartate kinase: C695_06355.
* 4-Phospho-L-aspartate <=> L-Aspartate 4-semialdehyde. L-Aspartate 4-semialdehyde + Orthophosphate + NADP+ <=> 4-Phospho-L-aspartate + NADPH + H+ (R02291, EC 1.2.1.11). Catalysed by aspartate-semialdehyde dehydrogenase: C695_06160.
* (Z)-But-2-ene-1,2,3-tricarboxylate <=> (2S,3R)-3-Hydroxybutane-1,2,3-tricarboxylate. (2S,3R)-3-Hydroxybutane-1,2,3-tricarboxylate <=> (Z)-But-2-ene-1,2,3-tricarboxylate + H2O (R04425, EC 4.2.1.99). Catalysed by aconitate hydratase 2 / 2-methylisocitrate dehydratase: C695_04005.
* (S)-Malate <=> Oxaloacetate. (S)-Malate + Quinone <=> Oxaloacetate + Hydroquinone (R00361, EC 1.1.5.4). Catalysed by malate dehydrogenase (quinone): C695_00420.
* Glycolate <=> Glyoxylate. Glycolate + Oxygen <=> Glyoxylate + Hydrogen peroxide (R00475, EC 1.1.3.15). Catalysed by glycolate dehydrogenase FAD-linked subunit: C695_02615.
* Glycolate <=> Glyoxylate. Glycolate + Acceptor <=> Glyoxylate + Reduced acceptor (R00476, EC 1.1.99.14). Catalysed by glycolate dehydrogenase FAD-linked subunit: C695_02615.
* L-Glutamate <=> L-Glutamyl-tRNA(Glu). tRNA(Glu) + L-Glutamate + ATP <=> L-Glutamyl-tRNA(Glu) + Diphosphate + AMP (R05578, EC 6.1.1.17). Catalysed by glutamyl-tRNA synthetase: gltX (C695_02440), C695_03330.
* L-Glutamyl-tRNA(Glu) <=> (S)-4-Amino-5-oxopentanoate. L-Glutamyl-tRNA(Glu) + NADPH + H+ <=> (S)-4-Amino-5-oxopentanoate + tRNA(Glu) + NADP+ (R04109, EC 1.2.1.70). Catalysed by glutamyl-tRNA reductase: hemA (C695_01205).
* (S)-4-Amino-5-oxopentanoate <=> 5-Aminolevulinate. 5-Aminolevulinate <=> (S)-4-Amino-5-oxopentanoate (R02272, EC 5.4.3.8). Catalysed by glutamate-1-semialdehyde 2,1-aminomutase: C695_01540.
* 5-Aminolevulinate <=> Porphobilinogen. 2 5-Aminolevulinate <=> Porphobilinogen + 2 H2O (R00036, EC 4.2.1.24). Catalysed by porphobilinogen synthase: C695_00810.
* Porphobilinogen <=> Hydroxymethylbilane. 4 Porphobilinogen + H2O <=> Hydroxymethylbilane + 4 Ammonia (R00084, EC 2.5.1.61). Catalysed by hydroxymethylbilane synthase: hemC (C695_01195).
* Hydroxymethylbilane <=> Uroporphyrinogen III. Hydroxymethylbilane <=> Uroporphyrinogen III + H2O (R03165, EC 4.2.1.75). Catalysed by uroporphyrinogen-III synthase: hemD (C695_06330).
* 3-Phospho-D-glycerate <=> 3-Phosphonooxypyruvate. 3-Phospho-D-glycerate + NAD+ <=> 3-Phosphonooxypyruvate + NADH + H+ (R01513, EC 1.1.1.95). Catalysed by D-3-phosphoglycerate dehydrogenase / 2-oxoglutarate reductase: C695_02015.
* D-Ribose 5-phosphate <=> 5-Phospho-alpha-D-ribose 1-diphosphate. ATP + D-Ribose 5-phosphate <=> AMP + 5-Phospho-alpha-D-ribose 1-diphosphate (R01049, EC 2.7.6.1). Catalysed by ribose-phosphate pyrophosphokinase: C695_03820.
* L-Serine <=> O-Acetyl-L-serine. L-Serine + Acetyl-CoA <=> O-Acetyl-L-serine + CoA (R00586, EC 2.3.1.30). Catalysed by serine O-acetyltransferase: C695_06275.
* Hydrogen sulfide + O-Acetyl-L-serine <=> Acetate + L-Cysteine. O-Acetyl-L-serine + Hydrogen sulfide <=> L-Cysteine + Acetate (R00897, EC 2.5.1.47). Catalysed by cysteine synthase: C695_00525.
* L-Serine <=> 5,10-Methylenetetrahydromethanopterin. L-Serine + 5,6,7,8-Tetrahydromethanopterin <=> 5,10-Methylenetetrahydromethanopterin + Glycine + H2O (R09099, EC 2.1.2.1). Catalysed by glycine hydroxymethyltransferase: C695_00910.
* 2-Phospho-D-glycerate <=> 3-Phospho-D-glycerate (R01518, EC 5.4.2.12). Catalysed by 2,3-bisphosphoglycerate-independent phosphoglycerate mutase: C695_05015.
* alpha-D-Glucose 6-phosphate <=> beta-D-Fructose 6-phosphate (R02740, EC 5.3.1.9). Catalysed by glucose-6-phosphate isomerase: pgi.
* 4-Hydroxybenzoate <=> Phenol. 4-Hydroxybenzoate <=> Phenol + CO2 (R01238, EC 4.1.1.61). Catalysed by flavin prenyltransferase: C695_07660.
* L-Aspartate 4-semialdehyde <=> (2S,4S)-4-Hydroxy-2,3,4,5-tetrahydrodipicolinate. L-Aspartate 4-semialdehyde + Pyruvate <=> (2S,4S)-4-Hydroxy-2,3,4,5-tetrahydrodipicolinate + H2O (R10147, EC 4.3.3.7). Catalysed by 4-hydroxy-tetrahydrodipicolinate synthase: C695_05250.
* Urea <=> HCO3- + Ammonia. Urea + 2 H2O <=> HCO3- + 2 Ammonia (R13420, EC 3.5.1.5). Catalysed by urease subunit alpha: ureB (C695_00350); urease subunit gamma/beta: C695_00355.
* Ammonia <=> L-Glutamine. ATP + L-Glutamate + Ammonia <=> ADP + Orthophosphate + L-Glutamine (R00253, EC 6.3.1.2). Catalysed by glutamine synthetase: C695_02630.
* Acrylic acid <=> Acrylamide. Acrylic acid + Ammonia <=> Acrylamide + H2O (R05551, EC 3.5.1.4). Catalysed by amidase: amiE (C695_01480).
* D-Glucose 1-phosphate <=> UDP-glucose. UTP + D-Glucose 1-phosphate <=> Diphosphate + UDP-glucose (R00289, EC 2.7.7.9). Catalysed by UTP--glucose-1-phosphate uridylyltransferase: C695_03345.
* O-Phospho-L-serine <=> L-Serine. O-Phospho-L-serine + H2O <=> L-Serine + Orthophosphate (R00582, EC 3.1.3.3). Catalysed by phosphoserine phosphatase: C695_03375.
* Ethanol <=> Acetaldehyde. Ethanol + NADP+ <=> Acetaldehyde + NADPH + H+ (R00746, EC 1.1.1.2). Catalysed by alcohol dehydrogenase (NADP+): C695_05700.
* D-Fructose 1-phosphate <=> Glycerone phosphate. D-Fructose 1-phosphate <=> Glycerone phosphate + D-Glyceraldehyde (R02568, EC 4.1.2.13). Catalysed by fructose-bisphosphate aldolase, class II: C695_00875.
* beta-D-Glucose <=> beta-D-Glucose 6-phosphate. ATP + beta-D-Glucose <=> ADP + beta-D-Glucose 6-phosphate (R01600, EC 2.7.1.2). Catalysed by glucokinase: glk (C695_05695).
* alpha-D-Glucose <=> alpha-D-Glucose 6-phosphate. ATP + alpha-D-Glucose <=> ADP + alpha-D-Glucose 6-phosphate (R01786, EC 2.7.1.2). Catalysed by glucokinase: glk.
* D-Glucose 1-phosphate <=> alpha-D-Glucose 6-phosphate (R00959, EC 5.4.2.2). Catalysed by phosphomannomutase / phosphoglucomutase: C695_06600.
* L-Homoserine <=> O-Phospho-L-homoserine. ATP + L-Homoserine <=> ADP + O-Phospho-L-homoserine (R01771, EC 2.7.1.39). Catalysed by homoserine kinase: C695_05435.
* O-Phospho-L-homoserine <=> L-Threonine. O-Phospho-L-homoserine + H2O <=> L-Threonine + Orthophosphate (R01466, EC 4.2.3.1). Catalysed by threonine synthase: C695_00480.
* L-Homoserine <=> L-Aspartate 4-semialdehyde. L-Homoserine + NAD+ <=> L-Aspartate 4-semialdehyde + NADH + H+ (R01773, EC 1.1.1.3). Catalysed by homoserine dehydrogenase: C695_04220.
* L-Homoserine <=> L-Aspartate 4-semialdehyde. L-Homoserine + NADP+ <=> L-Aspartate 4-semialdehyde + NADPH + H+ (R01775, EC 1.1.1.3). Catalysed by homoserine dehydrogenase: C695_04220.
* Trimethylamine N-oxide <=> Trimethylamine. Trimethylamine + 2 Ferricytochrome c + H2O <=> Trimethylamine N-oxide + 2 Ferrocytochrome c + 2 H+ (R02560, EC 1.7.2.3). Catalysed by trimethylamine-N-oxide reductase (cytochrome c): C695_02070.
* N-Succinyl-LL-2,6-diaminoheptanedioate <=> LL-2,6-Diaminoheptanedioate. N-Succinyl-LL-2,6-diaminoheptanedioate + H2O <=> Succinate + LL-2,6-Diaminoheptanedioate (R02734, EC 3.5.1.18). Catalysed by succinyl-diaminopimelate desuccinylase: C695_01065.
* LL-2,6-Diaminoheptanedioate <=> meso-2,6-Diaminoheptanedioate (R02735, EC 5.1.1.7). Catalysed by diaminopimelate epimerase: dapF (C695_02925).
* meso-2,6-Diaminoheptanedioate <=> L-Lysine. meso-2,6-Diaminoheptanedioate <=> L-Lysine + CO2 (R00451, EC 4.1.1.20). Catalysed by diaminopimelate decarboxylase: C695_01460.
* L-Fuculose 1-phosphate <=> (S)-Lactaldehyde + Glycerone phosphate. L-Fuculose 1-phosphate <=> Glycerone phosphate + (S)-Lactaldehyde (R02262, EC 4.1.2.17). Catalysed by L-fuculose-phosphate aldolase: C695_00550.
* D-Allose 6-phosphate <=> D-Allulose 6-phosphate (R09030, EC 5.3.1.6). Catalysed by ribose 5-phosphate isomerase B: C695_02965.
* 2,3,4,5-Tetrahydrodipicolinate <=> (2S,4S)-4-Hydroxy-2,3,4,5-tetrahydrodipicolinate. 2,3,4,5-Tetrahydrodipicolinate + NAD+ + H2O <=> (2S,4S)-4-Hydroxy-2,3,4,5-tetrahydrodipicolinate + NADH + H+ (R04198, EC 1.17.1.8). Catalysed by 4-hydroxy-tetrahydrodipicolinate reductase: C695_02620.
* 2,3,4,5-Tetrahydrodipicolinate <=> (2S,4S)-4-Hydroxy-2,3,4,5-tetrahydrodipicolinate. 2,3,4,5-Tetrahydrodipicolinate + NADP+ + H2O <=> (2S,4S)-4-Hydroxy-2,3,4,5-tetrahydrodipicolinate + NADPH + H+ (R04199, EC 1.17.1.8). Catalysed by 4-hydroxy-tetrahydrodipicolinate reductase: C695_02620.
* 2,3,4,5-Tetrahydrodipicolinate <=> N-Succinyl-2-L-amino-6-oxoheptanedioate. Succinyl-CoA + 2,3,4,5-Tetrahydrodipicolinate + H2O <=> CoA + N-Succinyl-2-L-amino-6-oxoheptanedioate (R04365, EC 2.3.1.117). Catalysed by 2,3,4,5-tetrahydropyridine-2,6-dicarboxylate N-succinyltransferase: C695_03245.
* 2-Phenylacetamide <=> Phenylacetic acid. 2-Phenylacetamide + H2O <=> Phenylacetic acid + Ammonia (R02540, EC 3.5.1.4). Catalysed by amidase: amiE.
* Benzamide <=> Benzoate. Benzamide + H2O <=> Benzoate + Ammonia (R05590, EC 3.5.1.4). Catalysed by amidase: amiE.
* 2,4-Diamino-6-nitrotoluene <=> 2,4-Diamino-6-hydroxylaminotoluene (R08034, EC 1.2.7.1). Catalysed by pyruvate ferredoxin oxidoreductase alpha subunit: porA; pyruvate ferredoxin oxidoreductase beta subunit: C695_05735; pyruvate ferredoxin oxidoreductase delta subunit: porD; pyruvate ferredoxin oxidoreductase gamma subunit: C695_05720.

Modules complete in this genome
* Pentose phosphate pathway, non-oxidative phase, fructose-6P => ribose-5P (M00007)
* Entner-Doudoroff pathway, glucose-6P => glyceraldehyde-3P + pyruvate (M00008)
